Cardiolipin Biosynthesis CL(i-14:0/i-14:0/a-25:0/a-17:0) (SMP0062385, PW063337)

Organism: Homo sapiens
Category: Disease

Description:
Cardiolipin (CL) is an important component of the inner mitochondrial membrane where it constitutes about 20% of the total lipid composition. It is essential for the optimal function of numerous enzymes that are involved in mitochondrial energy metabolism. (Wikipedia) Cardiolipin biosynthesis occurs mainly in the mitochondria, but there also exists an alternative synthesis route for CDP-diacylglycerol that takes place in the endoplasmic reticulum. This second route may supplement this pathway. All membrane-localized enzymes are coloured dark green in the image. First, dihydroxyacetone phosphate (or glycerone phosphate) from glycolysis is used by the cytosolic enzyme glycerol-3-phosphate dehydrogenase [NAD(+)] to synthesize sn-glycerol 3-phosphate. Second, the mitochondrial outer membrane enzyme glycerol-3-phosphate acyltransferase esterifies an acyl-group to the sn-1 position of sn-glycerol 3-phosphate to form 1-acyl-sn-glycerol 3-phosphate (lysophosphatidic acid or LPA). Third, the enzyme 1-acyl-sn-glycerol-3-phosphate acyltransferase converts LPA into phosphatidic acid (PA or 1,2-diacyl-sn-glycerol 3-phosphate) by esterifying an acyl-group to the sn-2 position of the glycerol backbone. PA is then transferred to the inner mitochondrial membrane to continue cardiolipin synthesis. Fourth, magnesium-dependent phosphatidate cytidylyltransferase catalyzes the conversion of PA into CDP-diacylglycerol. Fifth, CDP-diacylglycerol--glycerol-3-phosphate 3-phosphatidyltransferase synthesizes phosphatidylglycerophosphate (PGP). Sixth, phosphatidylglycerophosphatase and protein-tyrosine phosphatase dephosphorylates PGP to form phosphatidylglycerol (PG). Last, cardiolipin synthase catalyzes the synthesis of cardiolipin by transferring a phosphatidyl group from a second CDP-diacylglycerol to PG. It requires a divalent metal cation cofactor. Newly synthesized cardiolipins undergo remodeling, a process carried out by the enzyme tafazzin. A mutated tafazzin gene disrupts this post-synthetic remodeling and causes Barth syndrome (BTHS), an X-linked human disease (PMID: 16973164). BTHS patients seem to lack acyl specificity and consequently, many potential cardiolipin species can exist (PMID: 16226238).

Proteins:
Phosphatidate cytidylyltransferase 2 (CDS2, O95674); Cardiolipin synthase (CRLS1, Q9UJA2); CDP-diacylglycerol--glycerol-3-phosphate 3-phosphatidyltransferase, mitochondrial (PGS1, Q32NB8); Glycerol-3-phosphate acyltransferase 1, mitochondrial (GPAM, Q9HCL2); Glycerol-3-phosphate dehydrogenase [NAD(+)], cytoplasmic (GPD1, P21695); Phosphatidylglycerophosphatase and protein-tyrosine phosphatase 1 (PTPMT1, Q8WUK0); 1-acyl-sn-glycerol-3-phosphate acyltransferase epsilon (AGPAT5, Q9NUQ2)

Metabolites:
CDP-DG(a-25:0/a-17:0); CDP-DG(i-14:0/i-14:0); CL(i-14:0/i-14:0/a-25:0/a-17:0); Coenzyme A; Cytidine monophosphate; Cytidine triphosphate; Dihydroxyacetone phosphate; Glycerol 3-phosphate; Hydrogen Ion; Isotetradecanoyl-CoA; LPA(i-14:0/0:0); NAD; NADH; PA(i-14:0/i-14:0); PG(i-14:0/i-14:0); PGP(i-14:0/i-14:0); Phosphate; Pyrophosphate; Water

Reactions:
1. NADH + Dihydroxyacetone phosphate + Hydrogen Ion => NAD + Glycerol 3-phosphate; enzyme: Glycerol-3-phosphate dehydrogenase [NAD(+)], cytoplasmic (GPD1)
2. Isotetradecanoyl-CoA + Glycerol 3-phosphate => Coenzyme A + LPA(i-14:0/0:0); enzyme: Glycerol-3-phosphate acyltransferase 1, mitochondrial (GPAM)
3. LPA(i-14:0/0:0) + Isotetradecanoyl-CoA => Coenzyme A + PA(i-14:0/i-14:0); enzyme: 1-acyl-sn-glycerol-3-phosphate acyltransferase epsilon (AGPAT5)
4. PA(i-14:0/i-14:0) + Cytidine triphosphate => CDP-DG(i-14:0/i-14:0) + Pyrophosphate; enzyme: Phosphatidate cytidylyltransferase 2 (CDS2); EC 2.7.7.41
5. CDP-DG(i-14:0/i-14:0) + Glycerol 3-phosphate => Cytidine monophosphate + PGP(i-14:0/i-14:0); enzyme: CDP-diacylglycerol--glycerol-3-phosphate 3-phosphatidyltransferase, mitochondrial (PGS1); EC 2.7.8.5
6. PGP(i-14:0/i-14:0) + Water => PG(i-14:0/i-14:0) + Phosphate; enzyme: Phosphatidylglycerophosphatase and protein-tyrosine phosphatase 1 (PTPMT1)
7. PG(i-14:0/i-14:0) + CDP-DG(a-25:0/a-17:0) => Cytidine monophosphate + CL(i-14:0/i-14:0/a-25:0/a-17:0); enzyme: Cardiolipin synthase (CRLS1)

Linked pathways:
Glycolysis via Dihydroxyacetone phosphate

References:
PMID 16678169, PMID 21173190, PMID 22409430, PMID 18238778, PMID 16460752, PMID 24549054, PMID 7772607, PMID 14702039, PMID 17974005